Glycerophospholipid metabolism in Gardnerella vaginalis 1500E
Subsystem of 698957.3 (emmamglass/Gardnerella_Pangenome), a genome-scale metabolic model of Gardnerella vaginalis 1500E. It holds 6 reactions and 5 genes.
The model file names no subsystems; reactions are grouped by the subsystem or pathway that their identifiers have in BiGG, VMH, KEGG or MetaCyc, so a group may be only a fragment of its pathway.
Identifiers like gva:HMPREF0424_1234 are KEGG genes, often of other species, which seem to stand in for this genome's matching genes.

reaction | equation | compartment | EC | gene rule | PMID
rxn37873_c: 1.1.1.8-RXN | Glycerol-3-phosphate + NAD <-> Glycerone-phosphate + NADH + H+ | cytosol | 1.1.1.8, 1.1.1.94 | gva:HMPREF0424_1234 | -
rxn31786_c: Glycerol-3-Phosphate Dehydrogenase (Nad(P)+)-(Nadp) | NADP + Glycerol-3-phosphate <-> NADPH + H+ + Glycerone-phosphate | cytosol | 1.1.1.94 | gva:HMPREF0424_1234 | -
rxn06043_c: CTP:phosphatidate cytidyltransferase | CTP + 1,2-diacyl-sn-glycerol 3-phosphate <-> PPi + CDP-diacylglycerol | cytosol | 2.7.7.41 | gva:HMPREF0424_0805 | -
rxn06045_c: CDPdiacylglycerol:sn-glycerol-3-phosphate 3-phosphatidyltransferase | CDP-diacylglycerol + Glycerol-3-phosphate <-> Phosphatidylglycerophosphate + CMP + H+ | cytosol | 2.7.8.5 | gva:HMPREF0424_0840 or gva:HMPREF0424_1023 | -
rxn06081_c: Cdp-Diacylglycerol:Phosphatidylglycerol 3-Phosphatidyltransferase | Phosphatidylglycerol + CDP-diacylglycerol <-> Cardiolipin + CMP + H+ | cytosol | 2.7.8.- | gva:HMPREF0424_0802 | -
rxn40163_c: 2,3-bis-(O-phytanyl)-sn-glycerol 1-phosphate:acceptor oxidoreductase | (2S)-2,3-bis{[(3R,7R,11R)-3,7,11,15-tetramethylhexadecyl]oxy}propyl phosphate + A <-> 2,3-Bis-O-(geranylgeranyl)glycerol 1-phosphate + AH2 | cytosol | 1.3.99.34 | - | -

Genes: gva:HMPREF0424_1234, gva:HMPREF0424_0840, gva:HMPREF0424_1023, gva:HMPREF0424_0802, gva:HMPREF0424_0805